Pathway: Bacterial secretion system - Mesoplasma florum L1
KEGG pathway mfl03070
Organism: Mesoplasma florum L1 (Prokaryotes > Bacteria > Mycoplasmatota > Mesoplasma)
The steps and any description are KEGG's general ones. This genome's genes are matched to them by orthology.
Class: Environmental Information Processing > Membrane transport

[Genes]
Mfl275: protein-export membrane protein [K12257]
Mfl090: preprotein translocase [K03073]
Mfl068: preprotein translocase [K03075]
Mfl142: preprotein translocase [K03076]
Mfl681: predicted inner membrane protein [K03217]
Mfl057: preprotein translocase [K03070; EC 7.4.2.8]
Mfl237: signal recognition particle, cell division protein GTPase [K03110]
Mfl479: signal recognition particle (signal binding protein) [K03106; EC 3.6.5.4]
